One subsystem of genome-scale metabolic model for Pseudomonas aeruginosa PAO1 (medeirosfilho1/Integration-paeruginosa), a genome-scale metabolic model of Pseudomonas aeruginosa PAO1: 1187 reactions and 49 genes (part 10 of 26).

429. Lipid A GlcNI C3 C10:0(3-OH) hydrolysis
   H2O [periplasm] + Pseudomonas aeruginosa LPS - glycoform1||modified Lipid A|GlcNI-C2-C12:0-secondary-C12:0|GlcNI-C3-C10:0|GlcNII-C2prime-C12:0-secondary-C12:0|GlcNII-C3prime-C10:0-secondary-C16:0|no AraN [extracellular] -> H+ [periplasm] + Pseudomonas aeruginosa LPS - glycoform1||modified Lipid A|GlcNI-C2-C12:0-secondary-C12:0|GlcNI-C3|GlcNII-C2prime-C12:0-secondary-C12:0|GlcNII-C3prime-C10:0-secondary-C16:0|no AraN [extracellular] + (R)-3-hydroxydecanoate [periplasm]
   Genes: pagL [PA4661]
   Note: PROTEIN_ASSOCIATION: PagL
PROTEIN_CLASS: 3.1.-.-
SOURCE: Curation
DGR: null
DGR_ERROR: null
KEGG: null
METACYC: null
BIGG: null
IMO1056: null
KEGG_PATHWAY: null
METACYC_PATHWAY: null
MODELSEED_PATHWAY: null
REFERENCES: null

430. Lipid A GlcNII C3-prime palmitoyltransferase (PG, outer leaflet of ourter membrane)
   Phosphatidylglycerol dihexadecanoyl [periplasm] + Pseudomonas aeruginosa LPS - glycoform1||modified Lipid A|GlcNI-C2-C12:0-secondary-C12:0|GlcNI-C3-C10:0|GlcNII-C2prime-C12:0-secondary-C12:0|GlcNII-C3prime-C10:0|no AraN [extracellular] -> 2-Acyl-sn-glycero-3-phosphoglycerol hexadecanoyl [periplasm] + Pseudomonas aeruginosa LPS - glycoform1||modified Lipid A|GlcNI-C2-C12:0-secondary-C12:0|GlcNI-C3-C10:0|GlcNII-C2prime-C12:0-secondary-C12:0|GlcNII-C3prime-C10:0-secondary-C16:0|no AraN [extracellular]
   Genes: PA1343
   Note: PROTEIN_ASSOCIATION: PagP
PROTEIN_CLASS: 2.3.1.-
SOURCE: Curation
DGR: null
DGR_ERROR: null
KEGG: null
METACYC: null
BIGG: null
IMO1056: null
KEGG_PATHWAY: null
METACYC_PATHWAY: null
MODELSEED_PATHWAY: null
REFERENCES: null

431. Lipid A GlcNII C3-prime palmitoyltransferase (PC, outer leaflet of ourter membrane)
   Pseudomonas aeruginosa LPS - glycoform1||modified Lipid A|GlcNI-C2-C12:0-secondary-C12:0|GlcNI-C3-C10:0|GlcNII-C2prime-C12:0-secondary-C12:0|GlcNII-C3prime-C10:0|no AraN [extracellular] + 1,2-Dihexadecanoyl-sn-glycero-3-phosphocholine [periplasm] -> Pseudomonas aeruginosa LPS - glycoform1||modified Lipid A|GlcNI-C2-C12:0-secondary-C12:0|GlcNI-C3-C10:0|GlcNII-C2prime-C12:0-secondary-C12:0|GlcNII-C3prime-C10:0-secondary-C16:0|no AraN [extracellular] + 2-Acyl-sn-glycero-3-phosphocholine hexadecanoyl [periplasm]
   Genes: PA1343
   Note: PROTEIN_ASSOCIATION: PagP
PROTEIN_CLASS: 2.3.1.-
SOURCE: Curation
DGR: null
DGR_ERROR: null
KEGG: null
METACYC: null
BIGG: null
IMO1056: null
KEGG_PATHWAY: null
METACYC_PATHWAY: null
MODELSEED_PATHWAY: null
REFERENCES: null

432. Lipid A GlcNII C3-prime palmitoyltransferase (PE, outer leaflet of ourter membrane)
   phosphatidylethanolamine dihexadecanoyl [periplasm] + Pseudomonas aeruginosa LPS - glycoform1||modified Lipid A|GlcNI-C2-C12:0-secondary-C12:0(2-OH)|GlcNI-C3-C10:0|GlcNII-C2prime-C12:0|GlcNII-C3prime-C10:0|GlcNI-C1-AraN [extracellular] -> 2-Acyl-sn-glycero-3-phosphoethanolamine (n-C16:0) [periplasm] + Pseudomonas aeruginosa LPS - glycoform1||modified Lipid A|GlcNI-C2-C12:0-secondary-C12:0(2-OH)|GlcNI-C3-C10:0|GlcNII-C2prime-C12:0|GlcNII-C3prime-C10:0-secondary-C16:0|GlcNI-C1-AraN [extracellular]
   Genes: PA1343
   Note: PROTEIN_ASSOCIATION: PagP
PROTEIN_CLASS: 2.3.1.-
SOURCE: Curation
DGR: null
DGR_ERROR: null
KEGG: null
METACYC: null
BIGG: null
IMO1056: null
KEGG_PATHWAY: null
METACYC_PATHWAY: null
MODELSEED_PATHWAY: null
REFERENCES: null

433. Lipid A GlcNI C3 C10:0(3-OH) hydrolysis
   H2O [periplasm] + Pseudomonas aeruginosa LPS - glycoform1||modified Lipid A|GlcNI-C2-C12:0-secondary-C12:0(2-OH)|GlcNI-C3-C10:0|GlcNII-C2prime-C12:0|GlcNII-C3prime-C10:0-secondary-C16:0|GlcNI-C1-AraN [extracellular] -> H+ [periplasm] + Pseudomonas aeruginosa LPS - glycoform1||modified Lipid A|GlcNI-C2-C12:0-secondary-C12:0(2-OH)|GlcNI-C3|GlcNII-C2prime-C12:0|GlcNII-C3prime-C10:0-secondary-C16:0|GlcNI-C1-AraN [extracellular] + (R)-3-hydroxydecanoate [periplasm]
   Genes: pagL [PA4661]
   Note: PROTEIN_ASSOCIATION: PagL
PROTEIN_CLASS: 3.1.-.-
SOURCE: Curation
DGR: null
DGR_ERROR: null
KEGG: null
METACYC: null
BIGG: null
IMO1056: null
KEGG_PATHWAY: null
METACYC_PATHWAY: null
MODELSEED_PATHWAY: null
REFERENCES: null

434. Lipid A GlcNII C3-prime palmitoyltransferase (PG, outer leaflet of ourter membrane)
   Phosphatidylglycerol dihexadecanoyl [periplasm] + Pseudomonas aeruginosa LPS - glycoform1||modified Lipid A|GlcNI-C2-C12:0-secondary-C12:0(2-OH)|GlcNI-C3-C10:0|GlcNII-C2prime-C12:0|GlcNII-C3prime-C10:0|GlcNI-C1-AraN [extracellular] -> 2-Acyl-sn-glycero-3-phosphoglycerol hexadecanoyl [periplasm] + Pseudomonas aeruginosa LPS - glycoform1||modified Lipid A|GlcNI-C2-C12:0-secondary-C12:0(2-OH)|GlcNI-C3-C10:0|GlcNII-C2prime-C12:0|GlcNII-C3prime-C10:0-secondary-C16:0|GlcNI-C1-AraN [extracellular]
   Genes: PA1343
   Note: PROTEIN_ASSOCIATION: PagP
PROTEIN_CLASS: 2.3.1.-
SOURCE: Curation
DGR: null
DGR_ERROR: null
KEGG: null
METACYC: null
BIGG: null
IMO1056: null
KEGG_PATHWAY: null
METACYC_PATHWAY: null
MODELSEED_PATHWAY: null
REFERENCES: null

435. Lipid A GlcNII C3-prime palmitoyltransferase (PC, outer leaflet of ourter membrane)
   Pseudomonas aeruginosa LPS - glycoform1||modified Lipid A|GlcNI-C2-C12:0-secondary-C12:0(2-OH)|GlcNI-C3-C10:0|GlcNII-C2prime-C12:0|GlcNII-C3prime-C10:0|GlcNI-C1-AraN [extracellular] + 1,2-Dihexadecanoyl-sn-glycero-3-phosphocholine [periplasm] -> Pseudomonas aeruginosa LPS - glycoform1||modified Lipid A|GlcNI-C2-C12:0-secondary-C12:0(2-OH)|GlcNI-C3-C10:0|GlcNII-C2prime-C12:0|GlcNII-C3prime-C10:0-secondary-C16:0|GlcNI-C1-AraN [extracellular] + 2-Acyl-sn-glycero-3-phosphocholine hexadecanoyl [periplasm]
   Genes: PA1343
   Note: PROTEIN_ASSOCIATION: PagP
PROTEIN_CLASS: 2.3.1.-
SOURCE: Curation
DGR: null
DGR_ERROR: null
KEGG: null
METACYC: null
BIGG: null
IMO1056: null
KEGG_PATHWAY: null
METACYC_PATHWAY: null
MODELSEED_PATHWAY: null
REFERENCES: null

436. Lipid A GlcNII C3-prime palmitoyltransferase (PE, outer leaflet of ourter membrane)
   phosphatidylethanolamine dihexadecanoyl [periplasm] + Pseudomonas aeruginosa LPS - glycoform1||modified Lipid A|GlcNI-C2-C12:0-secondary-C12:0(2-OH)|GlcNI-C3-C10:0|GlcNII-C2prime-C12:0-secondary-C12:0(2-OH)|GlcNII-C3prime-C10:0|GlcNII-C1prime-AraN [extracellular] -> 2-Acyl-sn-glycero-3-phosphoethanolamine (n-C16:0) [periplasm] + Pseudomonas aeruginosa LPS - glycoform1||modified Lipid A|GlcNI-C2-C12:0-secondary-C12:0(2-OH)|GlcNI-C3-C10:0|GlcNII-C2prime-C12:0-secondary-C12:0(2-OH)|GlcNII-C3prime-C10:0-secondary-C16:0|GlcNII-C1prime-AraN [extracellular]
   Genes: PA1343
   Note: PROTEIN_ASSOCIATION: PagP
PROTEIN_CLASS: 2.3.1.-
SOURCE: Curation
DGR: null
DGR_ERROR: null
KEGG: null
METACYC: null
BIGG: null
IMO1056: null
KEGG_PATHWAY: null
METACYC_PATHWAY: null
MODELSEED_PATHWAY: null
REFERENCES: null

437. Lipid A GlcNI C3 C10:0(3-OH) hydrolysis
   H2O [periplasm] + Pseudomonas aeruginosa LPS - glycoform1||modified Lipid A|GlcNI-C2-C12:0-secondary-C12:0(2-OH)|GlcNI-C3-C10:0|GlcNII-C2prime-C12:0-secondary-C12:0(2-OH)|GlcNII-C3prime-C10:0-secondary-C16:0|GlcNII-C1prime-AraN [extracellular] -> H+ [periplasm] + Pseudomonas aeruginosa LPS - glycoform1||modified Lipid A|GlcNI-C2-C12:0-secondary-C12:0(2-OH)|GlcNI-C3|GlcNII-C2prime-C12:0-secondary-C12:0(2-OH)|GlcNII-C3prime-C10:0-secondary-C16:0|GlcNII-C1prime-AraN [extracellular] + (R)-3-hydroxydecanoate [periplasm]
   Genes: pagL [PA4661]
   Note: PROTEIN_ASSOCIATION: PagL
PROTEIN_CLASS: 3.1.-.-
SOURCE: Curation
DGR: null
DGR_ERROR: null
KEGG: null
METACYC: null
BIGG: null
IMO1056: null
KEGG_PATHWAY: null
METACYC_PATHWAY: null
MODELSEED_PATHWAY: null
REFERENCES: null

438. Lipid A GlcNII C3-prime palmitoyltransferase (PG, outer leaflet of ourter membrane)
   Phosphatidylglycerol dihexadecanoyl [periplasm] + Pseudomonas aeruginosa LPS - glycoform1||modified Lipid A|GlcNI-C2-C12:0-secondary-C12:0(2-OH)|GlcNI-C3-C10:0|GlcNII-C2prime-C12:0-secondary-C12:0(2-OH)|GlcNII-C3prime-C10:0|GlcNII-C1prime-AraN [extracellular] -> 2-Acyl-sn-glycero-3-phosphoglycerol hexadecanoyl [periplasm] + Pseudomonas aeruginosa LPS - glycoform1||modified Lipid A|GlcNI-C2-C12:0-secondary-C12:0(2-OH)|GlcNI-C3-C10:0|GlcNII-C2prime-C12:0-secondary-C12:0(2-OH)|GlcNII-C3prime-C10:0-secondary-C16:0|GlcNII-C1prime-AraN [extracellular]
   Genes: PA1343
   Note: PROTEIN_ASSOCIATION: PagP
PROTEIN_CLASS: 2.3.1.-
SOURCE: Curation
DGR: null
DGR_ERROR: null
KEGG: null
METACYC: null
BIGG: null
IMO1056: null
KEGG_PATHWAY: null
METACYC_PATHWAY: null
MODELSEED_PATHWAY: null
REFERENCES: null

439. Lipid A GlcNII C3-prime palmitoyltransferase (PC, outer leaflet of ourter membrane)
   Pseudomonas aeruginosa LPS - glycoform1||modified Lipid A|GlcNI-C2-C12:0-secondary-C12:0(2-OH)|GlcNI-C3-C10:0|GlcNII-C2prime-C12:0-secondary-C12:0(2-OH)|GlcNII-C3prime-C10:0|GlcNII-C1prime-AraN [extracellular] + 1,2-Dihexadecanoyl-sn-glycero-3-phosphocholine [periplasm] -> Pseudomonas aeruginosa LPS - glycoform1||modified Lipid A|GlcNI-C2-C12:0-secondary-C12:0(2-OH)|GlcNI-C3-C10:0|GlcNII-C2prime-C12:0-secondary-C12:0(2-OH)|GlcNII-C3prime-C10:0-secondary-C16:0|GlcNII-C1prime-AraN [extracellular] + 2-Acyl-sn-glycero-3-phosphocholine hexadecanoyl [periplasm]
   Genes: PA1343
   Note: PROTEIN_ASSOCIATION: PagP
PROTEIN_CLASS: 2.3.1.-
SOURCE: Curation
DGR: null
DGR_ERROR: null
KEGG: null
METACYC: null
BIGG: null
IMO1056: null
KEGG_PATHWAY: null
METACYC_PATHWAY: null
MODELSEED_PATHWAY: null
REFERENCES: null

440. Lipid A GlcNII C3-prime palmitoyltransferase (PE, outer leaflet of ourter membrane)
   phosphatidylethanolamine dihexadecanoyl [periplasm] + Pseudomonas aeruginosa LPS - glycoform1||modified Lipid A|GlcNI-C2-C12:0|GlcNI-C3-C10:0|GlcNII-C2prime-C12:0|GlcNII-C3prime-C10:0|no AraN [extracellular] -> 2-Acyl-sn-glycero-3-phosphoethanolamine (n-C16:0) [periplasm] + Pseudomonas aeruginosa LPS - glycoform1||modified Lipid A|GlcNI-C2-C12:0|GlcNI-C3-C10:0|GlcNII-C2prime-C12:0|GlcNII-C3prime-C10:0-secondary-C16:0|no AraN [extracellular]
   Genes: PA1343
   Note: PROTEIN_ASSOCIATION: PagP
PROTEIN_CLASS: 2.3.1.-
SOURCE: Curation
DGR: null
DGR_ERROR: null
KEGG: null
METACYC: null
BIGG: null
IMO1056: null
KEGG_PATHWAY: null
METACYC_PATHWAY: null
MODELSEED_PATHWAY: null
REFERENCES: null

441. Lipid A GlcNI C3 C10:0(3-OH) hydrolysis
   H2O [periplasm] + Pseudomonas aeruginosa LPS - glycoform1||modified Lipid A|GlcNI-C2-C12:0|GlcNI-C3-C10:0|GlcNII-C2prime-C12:0|GlcNII-C3prime-C10:0-secondary-C16:0|no AraN [extracellular] -> H+ [periplasm] + Pseudomonas aeruginosa LPS - glycoform1||modified Lipid A|GlcNI-C2-C12:0|GlcNI-C3|GlcNII-C2prime-C12:0|GlcNII-C3prime-C10:0-secondary-C16:0|no AraN [extracellular] + (R)-3-hydroxydecanoate [periplasm]
   Genes: pagL [PA4661]
   Note: PROTEIN_ASSOCIATION: PagL
PROTEIN_CLASS: 3.1.-.-
SOURCE: Curation
DGR: null
DGR_ERROR: null
KEGG: null
METACYC: null
BIGG: null
IMO1056: null
KEGG_PATHWAY: null
METACYC_PATHWAY: null
MODELSEED_PATHWAY: null
REFERENCES: null

442. Lipid A GlcNII C3-prime palmitoyltransferase (PG, outer leaflet of ourter membrane)
   Phosphatidylglycerol dihexadecanoyl [periplasm] + Pseudomonas aeruginosa LPS - glycoform1||modified Lipid A|GlcNI-C2-C12:0|GlcNI-C3-C10:0|GlcNII-C2prime-C12:0|GlcNII-C3prime-C10:0|no AraN [extracellular] -> 2-Acyl-sn-glycero-3-phosphoglycerol hexadecanoyl [periplasm] + Pseudomonas aeruginosa LPS - glycoform1||modified Lipid A|GlcNI-C2-C12:0|GlcNI-C3-C10:0|GlcNII-C2prime-C12:0|GlcNII-C3prime-C10:0-secondary-C16:0|no AraN [extracellular]
   Genes: PA1343
   Note: PROTEIN_ASSOCIATION: PagP
PROTEIN_CLASS: 2.3.1.-
SOURCE: Curation
DGR: null
DGR_ERROR: null
KEGG: null
METACYC: null
BIGG: null
IMO1056: null
KEGG_PATHWAY: null
METACYC_PATHWAY: null
MODELSEED_PATHWAY: null
REFERENCES: null

443. Lipid A GlcNII C3-prime palmitoyltransferase (PC, outer leaflet of ourter membrane)
   Pseudomonas aeruginosa LPS - glycoform1||modified Lipid A|GlcNI-C2-C12:0|GlcNI-C3-C10:0|GlcNII-C2prime-C12:0|GlcNII-C3prime-C10:0|no AraN [extracellular] + 1,2-Dihexadecanoyl-sn-glycero-3-phosphocholine [periplasm] -> Pseudomonas aeruginosa LPS - glycoform1||modified Lipid A|GlcNI-C2-C12:0|GlcNI-C3-C10:0|GlcNII-C2prime-C12:0|GlcNII-C3prime-C10:0-secondary-C16:0|no AraN [extracellular] + 2-Acyl-sn-glycero-3-phosphocholine hexadecanoyl [periplasm]
   Genes: PA1343
   Note: PROTEIN_ASSOCIATION: PagP
PROTEIN_CLASS: 2.3.1.-
SOURCE: Curation
DGR: null
DGR_ERROR: null
KEGG: null
METACYC: null
BIGG: null
IMO1056: null
KEGG_PATHWAY: null
METACYC_PATHWAY: null
MODELSEED_PATHWAY: null
REFERENCES: null

444. Lipid A GlcNII C3-prime palmitoyltransferase (PE, outer leaflet of ourter membrane)
   phosphatidylethanolamine dihexadecanoyl [periplasm] + Pseudomonas aeruginosa LPS - glycoform1||modified Lipid A|GlcNI-C2-C12:0|GlcNI-C3-C10:0|GlcNII-C2prime-C12:0-secondary-C12:0(2-OH)|GlcNII-C3prime-C10:0|GlcNI-C1-AraN GlcNII-C1prime-AraN [extracellular] -> 2-Acyl-sn-glycero-3-phosphoethanolamine (n-C16:0) [periplasm] + Pseudomonas aeruginosa LPS - glycoform1||modified Lipid A|GlcNI-C2-C12:0|GlcNI-C3-C10:0|GlcNII-C2prime-C12:0-secondary-C12:0(2-OH)|GlcNII-C3prime-C10:0-secondary-C16:0|GlcNI-C1-AraN GlcNII-C1prime-AraN [extracellular]
   Genes: PA1343
   Note: PROTEIN_ASSOCIATION: PagP
PROTEIN_CLASS: 2.3.1.-
SOURCE: Curation
DGR: null
DGR_ERROR: null
KEGG: null
METACYC: null
BIGG: null
IMO1056: null
KEGG_PATHWAY: null
METACYC_PATHWAY: null
MODELSEED_PATHWAY: null
REFERENCES: null

445. Lipid A GlcNI C3 C10:0(3-OH) hydrolysis
   H2O [periplasm] + Pseudomonas aeruginosa LPS - glycoform1||modified Lipid A|GlcNI-C2-C12:0|GlcNI-C3-C10:0|GlcNII-C2prime-C12:0-secondary-C12:0(2-OH)|GlcNII-C3prime-C10:0-secondary-C16:0|GlcNI-C1-AraN GlcNII-C1prime-AraN [extracellular] -> H+ [periplasm] + Pseudomonas aeruginosa LPS - glycoform1||modified Lipid A|GlcNI-C2-C12:0|GlcNI-C3|GlcNII-C2prime-C12:0-secondary-C12:0(2-OH)|GlcNII-C3prime-C10:0-secondary-C16:0|GlcNI-C1-AraN GlcNII-C1prime-AraN [extracellular] + (R)-3-hydroxydecanoate [periplasm]
   Genes: pagL [PA4661]
   Note: PROTEIN_ASSOCIATION: PagL
PROTEIN_CLASS: 3.1.-.-
SOURCE: Curation
DGR: null
DGR_ERROR: null
KEGG: null
METACYC: null
BIGG: null
IMO1056: null
KEGG_PATHWAY: null
METACYC_PATHWAY: null
MODELSEED_PATHWAY: null
REFERENCES: null

446. Lipid A GlcNII C3-prime palmitoyltransferase (PG, outer leaflet of ourter membrane)
   Phosphatidylglycerol dihexadecanoyl [periplasm] + Pseudomonas aeruginosa LPS - glycoform1||modified Lipid A|GlcNI-C2-C12:0|GlcNI-C3-C10:0|GlcNII-C2prime-C12:0-secondary-C12:0(2-OH)|GlcNII-C3prime-C10:0|GlcNI-C1-AraN GlcNII-C1prime-AraN [extracellular] -> 2-Acyl-sn-glycero-3-phosphoglycerol hexadecanoyl [periplasm] + Pseudomonas aeruginosa LPS - glycoform1||modified Lipid A|GlcNI-C2-C12:0|GlcNI-C3-C10:0|GlcNII-C2prime-C12:0-secondary-C12:0(2-OH)|GlcNII-C3prime-C10:0-secondary-C16:0|GlcNI-C1-AraN GlcNII-C1prime-AraN [extracellular]
   Genes: PA1343
   Note: PROTEIN_ASSOCIATION: PagP
PROTEIN_CLASS: 2.3.1.-
SOURCE: Curation
DGR: null
DGR_ERROR: null
KEGG: null
METACYC: null
BIGG: null
IMO1056: null
KEGG_PATHWAY: null
METACYC_PATHWAY: null
MODELSEED_PATHWAY: null
REFERENCES: null

447. Lipid A GlcNII C3-prime palmitoyltransferase (PC, outer leaflet of ourter membrane)
   Pseudomonas aeruginosa LPS - glycoform1||modified Lipid A|GlcNI-C2-C12:0|GlcNI-C3-C10:0|GlcNII-C2prime-C12:0-secondary-C12:0(2-OH)|GlcNII-C3prime-C10:0|GlcNI-C1-AraN GlcNII-C1prime-AraN [extracellular] + 1,2-Dihexadecanoyl-sn-glycero-3-phosphocholine [periplasm] -> Pseudomonas aeruginosa LPS - glycoform1||modified Lipid A|GlcNI-C2-C12:0|GlcNI-C3-C10:0|GlcNII-C2prime-C12:0-secondary-C12:0(2-OH)|GlcNII-C3prime-C10:0-secondary-C16:0|GlcNI-C1-AraN GlcNII-C1prime-AraN [extracellular] + 2-Acyl-sn-glycero-3-phosphocholine hexadecanoyl [periplasm]
   Genes: PA1343
   Note: PROTEIN_ASSOCIATION: PagP
PROTEIN_CLASS: 2.3.1.-
SOURCE: Curation
DGR: null
DGR_ERROR: null
KEGG: null
METACYC: null
BIGG: null
IMO1056: null
KEGG_PATHWAY: null
METACYC_PATHWAY: null
MODELSEED_PATHWAY: null
REFERENCES: null

448. Lipid A GlcNII C3-prime palmitoyltransferase (PE, outer leaflet of ourter membrane)
   phosphatidylethanolamine dihexadecanoyl [periplasm] + Pseudomonas aeruginosa LPS - glycoform1||modified Lipid A|GlcNI-C2-C12:0|GlcNI-C3-C10:0|GlcNII-C2prime-C12:0-secondary-C12:0(2-OH)|GlcNII-C3prime-C10:0|no AraN [extracellular] -> 2-Acyl-sn-glycero-3-phosphoethanolamine (n-C16:0) [periplasm] + Pseudomonas aeruginosa LPS - glycoform1||modified Lipid A|GlcNI-C2-C12:0|GlcNI-C3-C10:0|GlcNII-C2prime-C12:0-secondary-C12:0(2-OH)|GlcNII-C3prime-C10:0-secondary-C16:0|no AraN [extracellular]
   Genes: PA1343
   Note: PROTEIN_ASSOCIATION: PagP
PROTEIN_CLASS: 2.3.1.-
SOURCE: Curation
DGR: null
DGR_ERROR: null
KEGG: null
METACYC: null
BIGG: null
IMO1056: null
KEGG_PATHWAY: null
METACYC_PATHWAY: null
MODELSEED_PATHWAY: null
REFERENCES: null

449. Lipid A GlcNI C3 C10:0(3-OH) hydrolysis
   H2O [periplasm] + Pseudomonas aeruginosa LPS - glycoform1||modified Lipid A|GlcNI-C2-C12:0|GlcNI-C3-C10:0|GlcNII-C2prime-C12:0-secondary-C12:0(2-OH)|GlcNII-C3prime-C10:0-secondary-C16:0|no AraN [extracellular] -> H+ [periplasm] + Pseudomonas aeruginosa LPS - glycoform1||modified Lipid A|GlcNI-C2-C12:0|GlcNI-C3|GlcNII-C2prime-C12:0-secondary-C12:0(2-OH)|GlcNII-C3prime-C10:0-secondary-C16:0|no AraN [extracellular] + (R)-3-hydroxydecanoate [periplasm]
   Genes: pagL [PA4661]
   Note: PROTEIN_ASSOCIATION: PagL
PROTEIN_CLASS: 3.1.-.-
SOURCE: Curation
DGR: null
DGR_ERROR: null
KEGG: null
METACYC: null
BIGG: null
IMO1056: null
KEGG_PATHWAY: null
METACYC_PATHWAY: null
MODELSEED_PATHWAY: null
REFERENCES: null

450. Lipid A GlcNII C3-prime palmitoyltransferase (PG, outer leaflet of ourter membrane)
   Phosphatidylglycerol dihexadecanoyl [periplasm] + Pseudomonas aeruginosa LPS - glycoform1||modified Lipid A|GlcNI-C2-C12:0|GlcNI-C3-C10:0|GlcNII-C2prime-C12:0-secondary-C12:0(2-OH)|GlcNII-C3prime-C10:0|no AraN [extracellular] -> 2-Acyl-sn-glycero-3-phosphoglycerol hexadecanoyl [periplasm] + Pseudomonas aeruginosa LPS - glycoform1||modified Lipid A|GlcNI-C2-C12:0|GlcNI-C3-C10:0|GlcNII-C2prime-C12:0-secondary-C12:0(2-OH)|GlcNII-C3prime-C10:0-secondary-C16:0|no AraN [extracellular]
   Genes: PA1343
   Note: PROTEIN_ASSOCIATION: PagP
PROTEIN_CLASS: 2.3.1.-
SOURCE: Curation
DGR: null
DGR_ERROR: null
KEGG: null
METACYC: null
BIGG: null
IMO1056: null
KEGG_PATHWAY: null
METACYC_PATHWAY: null
MODELSEED_PATHWAY: null
REFERENCES: null

451. Lipid A GlcNII C3-prime palmitoyltransferase (PC, outer leaflet of ourter membrane)
   Pseudomonas aeruginosa LPS - glycoform1||modified Lipid A|GlcNI-C2-C12:0|GlcNI-C3-C10:0|GlcNII-C2prime-C12:0-secondary-C12:0(2-OH)|GlcNII-C3prime-C10:0|no AraN [extracellular] + 1,2-Dihexadecanoyl-sn-glycero-3-phosphocholine [periplasm] -> Pseudomonas aeruginosa LPS - glycoform1||modified Lipid A|GlcNI-C2-C12:0|GlcNI-C3-C10:0|GlcNII-C2prime-C12:0-secondary-C12:0(2-OH)|GlcNII-C3prime-C10:0-secondary-C16:0|no AraN [extracellular] + 2-Acyl-sn-glycero-3-phosphocholine hexadecanoyl [periplasm]
   Genes: PA1343
   Note: PROTEIN_ASSOCIATION: PagP
PROTEIN_CLASS: 2.3.1.-
SOURCE: Curation
DGR: null
DGR_ERROR: null
KEGG: null
METACYC: null
BIGG: null
IMO1056: null
KEGG_PATHWAY: null
METACYC_PATHWAY: null
MODELSEED_PATHWAY: null
REFERENCES: null

452. Lipid A GlcNII C3-prime palmitoyltransferase (PE, outer leaflet of ourter membrane)
   phosphatidylethanolamine dihexadecanoyl [periplasm] + Pseudomonas aeruginosa LPS - glycoform1||modified Lipid A|GlcNI-C2-C12:0|GlcNI-C3-C10:0|GlcNII-C2prime-C12:0-secondary-C12:0(2-OH)|GlcNII-C3prime-C10:0|GlcNI-C1-AraN [extracellular] -> 2-Acyl-sn-glycero-3-phosphoethanolamine (n-C16:0) [periplasm] + Pseudomonas aeruginosa LPS - glycoform1||modified Lipid A|GlcNI-C2-C12:0|GlcNI-C3-C10:0|GlcNII-C2prime-C12:0-secondary-C12:0(2-OH)|GlcNII-C3prime-C10:0-secondary-C16:0|GlcNI-C1-AraN [extracellular]
   Genes: PA1343
   Note: PROTEIN_ASSOCIATION: PagP
PROTEIN_CLASS: 2.3.1.-
SOURCE: Curation
DGR: null
DGR_ERROR: null
KEGG: null
METACYC: null
BIGG: null
IMO1056: null
KEGG_PATHWAY: null
METACYC_PATHWAY: null
MODELSEED_PATHWAY: null
REFERENCES: null

453. Lipid A GlcNI C3 C10:0(3-OH) hydrolysis
   H2O [periplasm] + Pseudomonas aeruginosa LPS - glycoform1||modified Lipid A|GlcNI-C2-C12:0|GlcNI-C3-C10:0|GlcNII-C2prime-C12:0-secondary-C12:0(2-OH)|GlcNII-C3prime-C10:0-secondary-C16:0|GlcNI-C1-AraN [extracellular] -> H+ [periplasm] + Pseudomonas aeruginosa LPS - glycoform1||modified Lipid A|GlcNI-C2-C12:0|GlcNI-C3|GlcNII-C2prime-C12:0-secondary-C12:0(2-OH)|GlcNII-C3prime-C10:0-secondary-C16:0|GlcNI-C1-AraN [extracellular] + (R)-3-hydroxydecanoate [periplasm]
   Genes: pagL [PA4661]
   Note: PROTEIN_ASSOCIATION: PagL
PROTEIN_CLASS: 3.1.-.-
SOURCE: Curation
DGR: null
DGR_ERROR: null
KEGG: null
METACYC: null
BIGG: null
IMO1056: null
KEGG_PATHWAY: null
METACYC_PATHWAY: null
MODELSEED_PATHWAY: null
REFERENCES: null

454. Lipid A GlcNII C3-prime palmitoyltransferase (PG, outer leaflet of ourter membrane)
   Phosphatidylglycerol dihexadecanoyl [periplasm] + Pseudomonas aeruginosa LPS - glycoform1||modified Lipid A|GlcNI-C2-C12:0|GlcNI-C3-C10:0|GlcNII-C2prime-C12:0-secondary-C12:0(2-OH)|GlcNII-C3prime-C10:0|GlcNI-C1-AraN [extracellular] -> 2-Acyl-sn-glycero-3-phosphoglycerol hexadecanoyl [periplasm] + Pseudomonas aeruginosa LPS - glycoform1||modified Lipid A|GlcNI-C2-C12:0|GlcNI-C3-C10:0|GlcNII-C2prime-C12:0-secondary-C12:0(2-OH)|GlcNII-C3prime-C10:0-secondary-C16:0|GlcNI-C1-AraN [extracellular]
   Genes: PA1343
   Note: PROTEIN_ASSOCIATION: PagP
PROTEIN_CLASS: 2.3.1.-
SOURCE: Curation
DGR: null
DGR_ERROR: null
KEGG: null
METACYC: null
BIGG: null
IMO1056: null
KEGG_PATHWAY: null
METACYC_PATHWAY: null
MODELSEED_PATHWAY: null
REFERENCES: null

455. Lipid A GlcNII C3-prime palmitoyltransferase (PC, outer leaflet of ourter membrane)
   Pseudomonas aeruginosa LPS - glycoform1||modified Lipid A|GlcNI-C2-C12:0|GlcNI-C3-C10:0|GlcNII-C2prime-C12:0-secondary-C12:0(2-OH)|GlcNII-C3prime-C10:0|GlcNI-C1-AraN [extracellular] + 1,2-Dihexadecanoyl-sn-glycero-3-phosphocholine [periplasm] -> Pseudomonas aeruginosa LPS - glycoform1||modified Lipid A|GlcNI-C2-C12:0|GlcNI-C3-C10:0|GlcNII-C2prime-C12:0-secondary-C12:0(2-OH)|GlcNII-C3prime-C10:0-secondary-C16:0|GlcNI-C1-AraN [extracellular] + 2-Acyl-sn-glycero-3-phosphocholine hexadecanoyl [periplasm]
   Genes: PA1343
   Note: PROTEIN_ASSOCIATION: PagP
PROTEIN_CLASS: 2.3.1.-
SOURCE: Curation
DGR: null
DGR_ERROR: null
KEGG: null
METACYC: null
BIGG: null
IMO1056: null
KEGG_PATHWAY: null
METACYC_PATHWAY: null
MODELSEED_PATHWAY: null
REFERENCES: null

456. Lipid A GlcNII C3-prime palmitoyltransferase (PE, outer leaflet of ourter membrane)
   phosphatidylethanolamine dihexadecanoyl [periplasm] + Pseudomonas aeruginosa LPS - glycoform1||modified Lipid A|GlcNI-C2-C12:0-secondary-C12:0(2-OH)|GlcNI-C3-C10:0|GlcNII-C2prime-C12:0-secondary-C12:0|GlcNII-C3prime-C10:0|GlcNI-C1-AraN GlcNII-C1prime-AraN [extracellular] -> 2-Acyl-sn-glycero-3-phosphoethanolamine (n-C16:0) [periplasm] + Pseudomonas aeruginosa LPS - glycoform1||modified Lipid A|GlcNI-C2-C12:0-secondary-C12:0(2-OH)|GlcNI-C3-C10:0|GlcNII-C2prime-C12:0-secondary-C12:0|GlcNII-C3prime-C10:0-secondary-C16:0|GlcNI-C1-AraN GlcNII-C1prime-AraN [extracellular]
   Genes: PA1343
   Note: PROTEIN_ASSOCIATION: PagP
PROTEIN_CLASS: 2.3.1.-
SOURCE: Curation
DGR: null
DGR_ERROR: null
KEGG: null
METACYC: null
BIGG: null
IMO1056: null
KEGG_PATHWAY: null
METACYC_PATHWAY: null
MODELSEED_PATHWAY: null
REFERENCES: null

457. Lipid A GlcNI C3 C10:0(3-OH) hydrolysis
   H2O [periplasm] + Pseudomonas aeruginosa LPS - glycoform1||modified Lipid A|GlcNI-C2-C12:0-secondary-C12:0(2-OH)|GlcNI-C3-C10:0|GlcNII-C2prime-C12:0-secondary-C12:0|GlcNII-C3prime-C10:0-secondary-C16:0|GlcNI-C1-AraN GlcNII-C1prime-AraN [extracellular] -> H+ [periplasm] + Pseudomonas aeruginosa LPS - glycoform1||modified Lipid A|GlcNI-C2-C12:0-secondary-C12:0(2-OH)|GlcNI-C3|GlcNII-C2prime-C12:0-secondary-C12:0|GlcNII-C3prime-C10:0-secondary-C16:0|GlcNI-C1-AraN GlcNII-C1prime-AraN [extracellular] + (R)-3-hydroxydecanoate [periplasm]
   Genes: pagL [PA4661]
   Note: PROTEIN_ASSOCIATION: PagL
PROTEIN_CLASS: 3.1.-.-
SOURCE: Curation
DGR: null
DGR_ERROR: null
KEGG: null
METACYC: null
BIGG: null
IMO1056: null
KEGG_PATHWAY: null
METACYC_PATHWAY: null
MODELSEED_PATHWAY: null
REFERENCES: null

458. Lipid A GlcNII C3-prime palmitoyltransferase (PG, outer leaflet of ourter membrane)
   Phosphatidylglycerol dihexadecanoyl [periplasm] + Pseudomonas aeruginosa LPS - glycoform1||modified Lipid A|GlcNI-C2-C12:0-secondary-C12:0(2-OH)|GlcNI-C3-C10:0|GlcNII-C2prime-C12:0-secondary-C12:0|GlcNII-C3prime-C10:0|GlcNI-C1-AraN GlcNII-C1prime-AraN [extracellular] -> 2-Acyl-sn-glycero-3-phosphoglycerol hexadecanoyl [periplasm] + Pseudomonas aeruginosa LPS - glycoform1||modified Lipid A|GlcNI-C2-C12:0-secondary-C12:0(2-OH)|GlcNI-C3-C10:0|GlcNII-C2prime-C12:0-secondary-C12:0|GlcNII-C3prime-C10:0-secondary-C16:0|GlcNI-C1-AraN GlcNII-C1prime-AraN [extracellular]
   Genes: PA1343
   Note: PROTEIN_ASSOCIATION: PagP
PROTEIN_CLASS: 2.3.1.-
SOURCE: Curation
DGR: null
DGR_ERROR: null
KEGG: null
METACYC: null
BIGG: null
IMO1056: null
KEGG_PATHWAY: null
METACYC_PATHWAY: null
MODELSEED_PATHWAY: null
REFERENCES: null

459. Lipid A GlcNII C3-prime palmitoyltransferase (PC, outer leaflet of ourter membrane)
   Pseudomonas aeruginosa LPS - glycoform1||modified Lipid A|GlcNI-C2-C12:0-secondary-C12:0(2-OH)|GlcNI-C3-C10:0|GlcNII-C2prime-C12:0-secondary-C12:0|GlcNII-C3prime-C10:0|GlcNI-C1-AraN GlcNII-C1prime-AraN [extracellular] + 1,2-Dihexadecanoyl-sn-glycero-3-phosphocholine [periplasm] -> Pseudomonas aeruginosa LPS - glycoform1||modified Lipid A|GlcNI-C2-C12:0-secondary-C12:0(2-OH)|GlcNI-C3-C10:0|GlcNII-C2prime-C12:0-secondary-C12:0|GlcNII-C3prime-C10:0-secondary-C16:0|GlcNI-C1-AraN GlcNII-C1prime-AraN [extracellular] + 2-Acyl-sn-glycero-3-phosphocholine hexadecanoyl [periplasm]
   Genes: PA1343
   Note: PROTEIN_ASSOCIATION: PagP
PROTEIN_CLASS: 2.3.1.-
SOURCE: Curation
DGR: null
DGR_ERROR: null
KEGG: null
METACYC: null
BIGG: null
IMO1056: null
KEGG_PATHWAY: null
METACYC_PATHWAY: null
MODELSEED_PATHWAY: null
REFERENCES: null

460. Lipid A GlcI C1 L-Ara4N transferase
   Undecaprenyl phosphate alpha-L-Ara4N + Pseudomonas aeruginosa LPS - glycoform1||modified Lipid A|GlcNI-C2-C12:0-secondary-C12:0|GlcNI-C3-C10:0|GlcNII-C2prime-C12:0|GlcNII-C3prime-C10:0|no AraN -> Undecaprenylphosphate + Pseudomonas aeruginosa LPS - glycoform1||modified Lipid A|GlcNI-C2-C12:0-secondary-C12:0|GlcNI-C3-C10:0|GlcNII-C2prime-C12:0|GlcNII-C3prime-C10:0|GlcNI-C1-AraN  (periplasm)
   Genes: arnT [PA3556]
   Note: PROTEIN_ASSOCIATION: ArnT
PROTEIN_CLASS: 2.4.2.43
SOURCE: Curation
DGR: null
DGR_ERROR: null
KEGG: null
METACYC: null
BIGG: null
IMO1056: null
KEGG_PATHWAY: null
METACYC_PATHWAY: null
MODELSEED_PATHWAY: null
REFERENCES: null

461. Lipid A GlcII C1-prime secondary L-Ara4N transferase
   Undecaprenyl phosphate alpha-L-Ara4N + Pseudomonas aeruginosa LPS - glycoform1||modified Lipid A|GlcNI-C2-C12:0-secondary-C12:0|GlcNI-C3-C10:0|GlcNII-C2prime-C12:0|GlcNII-C3prime-C10:0|GlcNI-C1-AraN -> Undecaprenylphosphate + Pseudomonas aeruginosa LPS - glycoform1||modified Lipid A|GlcNI-C2-C12:0-secondary-C12:0|GlcNI-C3-C10:0|GlcNII-C2prime-C12:0|GlcNII-C3prime-C10:0|GlcNI-C1-AraN GlcNII-C1prime-AraN  (periplasm)
   Genes: arnT [PA3556]
   Note: PROTEIN_ASSOCIATION: ArnT
PROTEIN_CLASS: 2.4.2.43
SOURCE: Curation
DGR: null
DGR_ERROR: null
KEGG: null
METACYC: null
BIGG: null
IMO1056: null
KEGG_PATHWAY: null
METACYC_PATHWAY: null
MODELSEED_PATHWAY: null
REFERENCES: null

462. Lipid A GlcII C1-prime L-Ara4N transferase
   Undecaprenyl phosphate alpha-L-Ara4N + Pseudomonas aeruginosa LPS - glycoform1||modified Lipid A|GlcNI-C2-C12:0-secondary-C12:0|GlcNI-C3-C10:0|GlcNII-C2prime-C12:0|GlcNII-C3prime-C10:0|no AraN -> Undecaprenylphosphate + Pseudomonas aeruginosa LPS - glycoform1||modified Lipid A|GlcNI-C2-C12:0-secondary-C12:0|GlcNI-C3-C10:0|GlcNII-C2prime-C12:0|GlcNII-C3prime-C10:0|GlcNII-C1prime-AraN  (periplasm)
   Genes: arnT [PA3556]
   Note: PROTEIN_ASSOCIATION: ArnT
PROTEIN_CLASS: 2.4.2.43
SOURCE: Curation
DGR: null
DGR_ERROR: null
KEGG: null
METACYC: null
BIGG: null
IMO1056: null
KEGG_PATHWAY: null
METACYC_PATHWAY: null
MODELSEED_PATHWAY: null
REFERENCES: null

463. Lipid A GlcI C1 secondary L-Ara4N transferase
   Undecaprenyl phosphate alpha-L-Ara4N + Pseudomonas aeruginosa LPS - glycoform1||modified Lipid A|GlcNI-C2-C12:0-secondary-C12:0|GlcNI-C3-C10:0|GlcNII-C2prime-C12:0|GlcNII-C3prime-C10:0|GlcNII-C1prime-AraN -> Undecaprenylphosphate + Pseudomonas aeruginosa LPS - glycoform1||modified Lipid A|GlcNI-C2-C12:0-secondary-C12:0|GlcNI-C3-C10:0|GlcNII-C2prime-C12:0|GlcNII-C3prime-C10:0|GlcNI-C1-AraN GlcNII-C1prime-AraN  (periplasm)
   Genes: arnT [PA3556]
   Note: PROTEIN_ASSOCIATION: ArnT
PROTEIN_CLASS: 2.4.2.43
SOURCE: Curation
DGR: null
DGR_ERROR: null
KEGG: null
METACYC: null
BIGG: null
IMO1056: null
KEGG_PATHWAY: null
METACYC_PATHWAY: null
MODELSEED_PATHWAY: null
REFERENCES: null

464. Lipid A GlcII C1-prime L-Ara4N transferase
   Undecaprenyl phosphate alpha-L-Ara4N + Pseudomonas aeruginosa LPS - glycoform1||modified Lipid A|GlcNI-C2-C12:0|GlcNI-C3-C10:0|GlcNII-C2prime-C12:0-secondary-C12:0(2-OH)|GlcNII-C3prime-C10:0|no AraN -> Undecaprenylphosphate + Pseudomonas aeruginosa LPS - glycoform1||modified Lipid A|GlcNI-C2-C12:0|GlcNI-C3-C10:0|GlcNII-C2prime-C12:0-secondary-C12:0(2-OH)|GlcNII-C3prime-C10:0|GlcNII-C1prime-AraN  (periplasm)
   Genes: arnT [PA3556]
   Note: PROTEIN_ASSOCIATION: ArnT
PROTEIN_CLASS: 2.4.2.43
SOURCE: Curation
DGR: null
DGR_ERROR: null
KEGG: null
METACYC: null
BIGG: null
IMO1056: null
KEGG_PATHWAY: null
METACYC_PATHWAY: null
MODELSEED_PATHWAY: null
REFERENCES: null

465. Lipid A GlcI C1 secondary L-Ara4N transferase
   Undecaprenyl phosphate alpha-L-Ara4N + Pseudomonas aeruginosa LPS - glycoform1||modified Lipid A|GlcNI-C2-C12:0|GlcNI-C3-C10:0|GlcNII-C2prime-C12:0-secondary-C12:0(2-OH)|GlcNII-C3prime-C10:0|GlcNII-C1prime-AraN -> Undecaprenylphosphate + Pseudomonas aeruginosa LPS - glycoform1||modified Lipid A|GlcNI-C2-C12:0|GlcNI-C3-C10:0|GlcNII-C2prime-C12:0-secondary-C12:0(2-OH)|GlcNII-C3prime-C10:0|GlcNI-C1-AraN GlcNII-C1prime-AraN  (periplasm)
   Genes: arnT [PA3556]
   Note: PROTEIN_ASSOCIATION: ArnT
PROTEIN_CLASS: 2.4.2.43
SOURCE: Curation
DGR: null
DGR_ERROR: null
KEGG: null
METACYC: null
BIGG: null
IMO1056: null
KEGG_PATHWAY: null
METACYC_PATHWAY: null
MODELSEED_PATHWAY: null
REFERENCES: null

466. Lipid A GlcI C1 L-Ara4N transferase
   Undecaprenyl phosphate alpha-L-Ara4N + Pseudomonas aeruginosa LPS - glycoform1||modified Lipid A|GlcNI-C2-C12:0|GlcNI-C3-C10:0|GlcNII-C2prime-C12:0-secondary-C12:0(2-OH)|GlcNII-C3prime-C10:0|no AraN -> Undecaprenylphosphate + Pseudomonas aeruginosa LPS - glycoform1||modified Lipid A|GlcNI-C2-C12:0|GlcNI-C3-C10:0|GlcNII-C2prime-C12:0-secondary-C12:0(2-OH)|GlcNII-C3prime-C10:0|GlcNI-C1-AraN  (periplasm)
   Genes: arnT [PA3556]
   Note: PROTEIN_ASSOCIATION: ArnT
PROTEIN_CLASS: 2.4.2.43
SOURCE: Curation
DGR: null
DGR_ERROR: null
KEGG: null
METACYC: null
BIGG: null
IMO1056: null
KEGG_PATHWAY: null
METACYC_PATHWAY: null
MODELSEED_PATHWAY: null
REFERENCES: null

467. Lipid A GlcII C1-prime secondary L-Ara4N transferase
   Undecaprenyl phosphate alpha-L-Ara4N + Pseudomonas aeruginosa LPS - glycoform1||modified Lipid A|GlcNI-C2-C12:0|GlcNI-C3-C10:0|GlcNII-C2prime-C12:0-secondary-C12:0(2-OH)|GlcNII-C3prime-C10:0|GlcNI-C1-AraN -> Undecaprenylphosphate + Pseudomonas aeruginosa LPS - glycoform1||modified Lipid A|GlcNI-C2-C12:0|GlcNI-C3-C10:0|GlcNII-C2prime-C12:0-secondary-C12:0(2-OH)|GlcNII-C3prime-C10:0|GlcNI-C1-AraN GlcNII-C1prime-AraN  (periplasm)
   Genes: arnT [PA3556]
   Note: PROTEIN_ASSOCIATION: ArnT
PROTEIN_CLASS: 2.4.2.43
SOURCE: Curation
DGR: null
DGR_ERROR: null
KEGG: null
METACYC: null
BIGG: null
IMO1056: null
KEGG_PATHWAY: null
METACYC_PATHWAY: null
MODELSEED_PATHWAY: null
REFERENCES: null

468. Lipid A GlcII C1-prime L-Ara4N transferase
   Undecaprenyl phosphate alpha-L-Ara4N + Pseudomonas aeruginosa LPS - glycoform1||modified Lipid A|GlcNI-C2-C12:0-secondary-C12:0(2-OH)|GlcNI-C3-C10:0|GlcNII-C2prime-C12:0-secondary-C12:0|GlcNII-C3prime-C10:0|no AraN -> Undecaprenylphosphate + Pseudomonas aeruginosa LPS - glycoform1||modified Lipid A|GlcNI-C2-C12:0-secondary-C12:0(2-OH)|GlcNI-C3-C10:0|GlcNII-C2prime-C12:0-secondary-C12:0|GlcNII-C3prime-C10:0|GlcNII-C1prime-AraN  (periplasm)
   Genes: arnT [PA3556]
   Note: PROTEIN_ASSOCIATION: ArnT
PROTEIN_CLASS: 2.4.2.43
SOURCE: Curation
DGR: null
DGR_ERROR: null
KEGG: null
METACYC: null
BIGG: null
IMO1056: null
KEGG_PATHWAY: null
METACYC_PATHWAY: null
MODELSEED_PATHWAY: null
REFERENCES: null

469. Lipid A GlcI C1 secondary L-Ara4N transferase
   Undecaprenyl phosphate alpha-L-Ara4N + Pseudomonas aeruginosa LPS - glycoform1||modified Lipid A|GlcNI-C2-C12:0-secondary-C12:0(2-OH)|GlcNI-C3-C10:0|GlcNII-C2prime-C12:0-secondary-C12:0|GlcNII-C3prime-C10:0|GlcNII-C1prime-AraN -> Undecaprenylphosphate + Pseudomonas aeruginosa LPS - glycoform1||modified Lipid A|GlcNI-C2-C12:0-secondary-C12:0(2-OH)|GlcNI-C3-C10:0|GlcNII-C2prime-C12:0-secondary-C12:0|GlcNII-C3prime-C10:0|GlcNI-C1-AraN GlcNII-C1prime-AraN  (periplasm)
   Genes: arnT [PA3556]
   Note: PROTEIN_ASSOCIATION: ArnT
PROTEIN_CLASS: 2.4.2.43
SOURCE: Curation
DGR: null
DGR_ERROR: null
KEGG: null
METACYC: null
BIGG: null
IMO1056: null
KEGG_PATHWAY: null
METACYC_PATHWAY: null
MODELSEED_PATHWAY: null
REFERENCES: null

470. Lipid A GlcI C1 L-Ara4N transferase
   Undecaprenyl phosphate alpha-L-Ara4N + Pseudomonas aeruginosa LPS - glycoform1||modified Lipid A|GlcNI-C2-C12:0-secondary-C12:0(2-OH)|GlcNI-C3-C10:0|GlcNII-C2prime-C12:0-secondary-C12:0|GlcNII-C3prime-C10:0|no AraN -> Undecaprenylphosphate + Pseudomonas aeruginosa LPS - glycoform1||modified Lipid A|GlcNI-C2-C12:0-secondary-C12:0(2-OH)|GlcNI-C3-C10:0|GlcNII-C2prime-C12:0-secondary-C12:0|GlcNII-C3prime-C10:0|GlcNI-C1-AraN  (periplasm)
   Genes: arnT [PA3556]
   Note: PROTEIN_ASSOCIATION: ArnT
PROTEIN_CLASS: 2.4.2.43
SOURCE: Curation
DGR: null
DGR_ERROR: null
KEGG: null
METACYC: null
BIGG: null
IMO1056: null
KEGG_PATHWAY: null
METACYC_PATHWAY: null
MODELSEED_PATHWAY: null
REFERENCES: null

471. Lipid A GlcII C1-prime secondary L-Ara4N transferase
   Undecaprenyl phosphate alpha-L-Ara4N + Pseudomonas aeruginosa LPS - glycoform1||modified Lipid A|GlcNI-C2-C12:0-secondary-C12:0(2-OH)|GlcNI-C3-C10:0|GlcNII-C2prime-C12:0-secondary-C12:0|GlcNII-C3prime-C10:0|GlcNI-C1-AraN -> Undecaprenylphosphate + Pseudomonas aeruginosa LPS - glycoform1||modified Lipid A|GlcNI-C2-C12:0-secondary-C12:0(2-OH)|GlcNI-C3-C10:0|GlcNII-C2prime-C12:0-secondary-C12:0|GlcNII-C3prime-C10:0|GlcNI-C1-AraN GlcNII-C1prime-AraN  (periplasm)
   Genes: arnT [PA3556]
   Note: PROTEIN_ASSOCIATION: ArnT
PROTEIN_CLASS: 2.4.2.43
SOURCE: Curation
DGR: null
DGR_ERROR: null
KEGG: null
METACYC: null
BIGG: null
IMO1056: null
KEGG_PATHWAY: null
METACYC_PATHWAY: null
MODELSEED_PATHWAY: null
REFERENCES: null

472. Lipid A GlcI C1 L-Ara4N transferase
   Undecaprenyl phosphate alpha-L-Ara4N + Pseudomonas aeruginosa LPS - glycoform1||modified Lipid A|GlcNI-C2-C12:0-secondary-C12:0|GlcNI-C3-C10:0|GlcNII-C2prime-C12:0-secondary-C12:0|GlcNII-C3prime-C10:0|no AraN -> Undecaprenylphosphate + Pseudomonas aeruginosa LPS - glycoform1||modified Lipid A|GlcNI-C2-C12:0-secondary-C12:0|GlcNI-C3-C10:0|GlcNII-C2prime-C12:0-secondary-C12:0|GlcNII-C3prime-C10:0|GlcNI-C1-AraN  (periplasm)
   Genes: arnT [PA3556]
   Note: PROTEIN_ASSOCIATION: ArnT
PROTEIN_CLASS: 2.4.2.43
SOURCE: Curation
DGR: null
DGR_ERROR: null
KEGG: null
METACYC: null
BIGG: null
IMO1056: null
KEGG_PATHWAY: null
METACYC_PATHWAY: null
MODELSEED_PATHWAY: null
REFERENCES: null

473. Lipid A GlcII C1-prime secondary L-Ara4N transferase
   Undecaprenyl phosphate alpha-L-Ara4N + Pseudomonas aeruginosa LPS - glycoform1||modified Lipid A|GlcNI-C2-C12:0-secondary-C12:0|GlcNI-C3-C10:0|GlcNII-C2prime-C12:0-secondary-C12:0|GlcNII-C3prime-C10:0|GlcNI-C1-AraN -> Undecaprenylphosphate + Pseudomonas aeruginosa LPS - glycoform1||modified Lipid A|GlcNI-C2-C12:0-secondary-C12:0|GlcNI-C3-C10:0|GlcNII-C2prime-C12:0-secondary-C12:0|GlcNII-C3prime-C10:0|GlcNI-C1-AraN GlcNII-C1prime-AraN  (periplasm)
   Genes: arnT [PA3556]
   Note: PROTEIN_ASSOCIATION: ArnT
PROTEIN_CLASS: 2.4.2.43
SOURCE: Curation
DGR: null
DGR_ERROR: null
KEGG: null
METACYC: null
BIGG: null
IMO1056: null
KEGG_PATHWAY: null
METACYC_PATHWAY: null
MODELSEED_PATHWAY: null
REFERENCES: null

474. Lipid A GlcII C1-prime L-Ara4N transferase
   Undecaprenyl phosphate alpha-L-Ara4N + Pseudomonas aeruginosa LPS - glycoform1||modified Lipid A|GlcNI-C2-C12:0-secondary-C12:0|GlcNI-C3-C10:0|GlcNII-C2prime-C12:0-secondary-C12:0|GlcNII-C3prime-C10:0|no AraN -> Undecaprenylphosphate + Pseudomonas aeruginosa LPS - glycoform1||modified Lipid A|GlcNI-C2-C12:0-secondary-C12:0|GlcNI-C3-C10:0|GlcNII-C2prime-C12:0-secondary-C12:0|GlcNII-C3prime-C10:0|GlcNII-C1prime-AraN  (periplasm)
   Genes: arnT [PA3556]
   Note: PROTEIN_ASSOCIATION: ArnT
PROTEIN_CLASS: 2.4.2.43
SOURCE: Curation
DGR: null
DGR_ERROR: null
KEGG: null
METACYC: null
BIGG: null
IMO1056: null
KEGG_PATHWAY: null
METACYC_PATHWAY: null
MODELSEED_PATHWAY: null
REFERENCES: null

475. Lipid A GlcI C1 secondary L-Ara4N transferase
   Undecaprenyl phosphate alpha-L-Ara4N + Pseudomonas aeruginosa LPS - glycoform1||modified Lipid A|GlcNI-C2-C12:0-secondary-C12:0|GlcNI-C3-C10:0|GlcNII-C2prime-C12:0-secondary-C12:0|GlcNII-C3prime-C10:0|GlcNII-C1prime-AraN -> Undecaprenylphosphate + Pseudomonas aeruginosa LPS - glycoform1||modified Lipid A|GlcNI-C2-C12:0-secondary-C12:0|GlcNI-C3-C10:0|GlcNII-C2prime-C12:0-secondary-C12:0|GlcNII-C3prime-C10:0|GlcNI-C1-AraN GlcNII-C1prime-AraN  (periplasm)
   Genes: arnT [PA3556]
   Note: PROTEIN_ASSOCIATION: ArnT
PROTEIN_CLASS: 2.4.2.43
SOURCE: Curation
DGR: null
DGR_ERROR: null
KEGG: null
METACYC: null
BIGG: null
IMO1056: null
KEGG_PATHWAY: null
METACYC_PATHWAY: null
MODELSEED_PATHWAY: null
REFERENCES: null

Subsystem: Lipopolysaccharide biosynthesis